Organism: Saccharomyces cerevisiae
Category: Metabolic

Description
The biosynthesis of cardiolipin (CL) begins in the endoplasmic reticulum. Glycerone phosphate interacts with an NADPH resulting in the release of NADP and glycerol 3-phosphate. Glycerol 3-phosphate reacts with glycerol-3-phosphate O-acyltransferase resulting in the release of 1-acyl-sn-glycerol 3-phosphate (lysophosphatidic acid or LysoPA). The resulting compound reacts with an acyl-CoA via lysophosphatidate acyltransferase, resulting in the release of a phosphatidic acid (PA or 1,2-diacyl-sn-glycerol 3-phosphate). Phosphatidic acid is transported to the mitochondrial outer membrane. Once in, it gets transported into the mitochondrial inner membrane. The phosphatidic acid reacts with cytidine triphosphate through a phosphatidate cytidyltransferase resulting in the release of a CDP-diacylglycerol (CDP-DG). The resulting compound reacts with a glycerol 3-phosphate through a CDP-diacylglycerol-glycerol-3-phosphate 3-phosphatidyltransferase resulting in the release of cytidine monophosphate and phosphatidylglycerophosphate (PGP). PGP reacts with phosphatidylglycerophosphatase GEP4 resulting in the release of phosphatidylglycerol (PG). PG reacts with a CDP-DG through a cardiolipin synthase resulting in the release of CL and cytidine monophosphate. Cardiolipin remodelling begins with the removal of an acyl chain to form 1-monolysocardiolipin (1-MLCL) via the lipase Cld1p. This is followed by the enzyme Taz1p transferring an acyl chain from a phospholipid (e.g. phosphatidylcholine) to reform cardiolipin.

Proteins
Glycerol-3-phosphate O-acyltransferase 2 (GPT2, P36148); Glycerol-3-phosphate O-acyltransferase 1 (SCT1, P32784); acyl-CoA:lyso-phospholipid acyltransferase (ALE1, Q08548); Probable 1-acyl-sn-glycerol-3-phosphate acyltransferase (SLC1, P33333); Lipase 4 (TGL4, P36165); Lysophosphatidic acid:oleoyl-CoA acyltransferase 1 (LOA1, Q06508); Lipase 5 (TGL5, Q12043); CDP-diacylglycerol--glycerol-3-phosphate 3-phosphatidyltransferase (PGS1, P25578); Phosphatidate cytidylyltransferase, mitochondrial (TAM41, P53230); Phosphatidylglycerophosphatase GEP4, mitochondrial (GEP4, P38812); Protein UPS1, mitochondrial (UPS1, Q05776); Mitochondrial distribution and morphology protein 34 (MDM34, P53083); Phosphatidate cytidylyltransferase (CDS1, P38221); Mitochondrial distribution and morphology protein 35 (MDM35, O60200); Maintenance of mitochondrial morphology protein 1 (MMM1, P41800); Mitochondrial distribution and morphology protein 10 (MDM10, P18409); Mitochondrial distribution and morphology protein 12 (MDM12, Q92328); Cardiolipin synthase (CMP-forming) (CRD1, Q07560); lipase Cldp1 (CENPK1137D_3078, N1P9W4); transacylase Taz1p (CENPK1137D_1833, N1NWI7)

Metabolites
(2E)-Hexadecenoyl-CoA; 1-MLCL(0:0/10:0/14:0/16:0); 1-palmitoylglycerol 3-phosphate; 2-MLCL(10:0/14:0/16:0/0:0); CDP-DG(10:0/14:0); CDP-DG(16:0/16:0); CL(10:0/14:0/16:0/22:1(11Z)); Coenzyme A; Cytidine monophosphate; Cytidine triphosphate; Glycerol 3-phosphate; Glycerone phosphate; Hydrogen Ion; NADP; NADPH; PA(10:0/14:0); PG(16:0/16:0); PGP(16:0/16:0); Palmityl-CoA; Phosphate; Pyrophosphate; Water

Reactions
1. Hydrogen Ion + Glycerone phosphate + NADPH => NADP + Glycerol 3-phosphate
2. (2E)-Hexadecenoyl-CoA + Glycerol 3-phosphate => Coenzyme A + 1-palmitoylglycerol 3-phosphate; catalysed by Glycerol-3-phosphate O-acyltransferase (GPT2, SCT1)
3. Palmityl-CoA + 1-palmitoylglycerol 3-phosphate => Coenzyme A + PA(10:0/14:0); catalysed by oleoyl-CoA: lysophosphatidate acyltransferase (LOA1, ALE1, TGL4, SLC1, TGL5)
4. Transport: PA(10:0/14:0) [Mitochondrial Outer Membrane] => PA(10:0/14:0) [Inner Membrane]; transporter: Ups1/Mdm35p heterodimer (UPS1, MDM35)
5. Transport: PA(10:0/14:0) [Endoplasmic Reticulum] => PA(10:0/14:0) [Mitochondrial Outer Membrane]; transporter: ERMES COMPLEX (MMM1, MDM12, MDM10, MDM34)
6. PA(10:0/14:0) + Cytidine triphosphate + Hydrogen Ion => CDP-DG(10:0/14:0) + Pyrophosphate; catalysed by Phosphatidate cytidylyltransferase (CDS1, TAM41); EC 2.7.7.41
7. CDP-DG(10:0/14:0) + Glycerol 3-phosphate => Cytidine monophosphate + PGP(16:0/16:0) + Hydrogen Ion; catalysed by CDP-diacylglycerol--glycerol-3-phosphate 3-phosphatidyltransferase (PGS1); EC 2.7.8.5
8. Water + PGP(16:0/16:0) => PG(16:0/16:0) + Phosphate; catalysed by Phosphatidylglycerophosphatase GEP4, mitochondrial (GEP4); EC 3.1.3.27
9. PG(16:0/16:0) + CDP-DG(16:0/16:0) => Cytidine monophosphate + Hydrogen Ion + CL(10:0/14:0/16:0/22:1(11Z)); catalysed by Cardiolipin synthase (CMP-forming) (CRD1); EC 2.7.8.41
10. CL(10:0/14:0/16:0/22:1(11Z)) => CL(10:0/14:0/16:0/22:1(11Z)) (the change is not specified)
11. CL(10:0/14:0/16:0/22:1(11Z)) => 1-MLCL(0:0/10:0/14:0/16:0); catalysed by lipase Cldp1 (CENPK1137D_3078)
12. 1-MLCL(0:0/10:0/14:0/16:0) => 2-MLCL(10:0/14:0/16:0/0:0)
13. 2-MLCL(10:0/14:0/16:0/0:0) => 2-MLCL(10:0/14:0/16:0/0:0) (the change is not specified)
14. 2-MLCL(10:0/14:0/16:0/0:0) => CL(10:0/14:0/16:0/22:1(11Z)); catalysed by transacylase Taz1p (CENPK1137D_1833)

Pathway: Cardiolipin Biosynthesis CL(10:0/14:0/16:0/22:1(11Z)) (SMP0003289, PW004087)